# Virion - Bacteriophage lambda - Enterobacter cloacae GGT036
KEGG pathway eclg03258
Organism: Enterobacter cloacae GGT036 (Prokaryotes > Bacteria > Enterobacteria > Enterobacter)
Genes are placed on KEGG's reference pathway by orthology. The organism may not use every step.
Class: Genetic Information Processing > Information processing in viruses

[Genes]
* EC036_24680: Gp8 [K26961]
* EC036_24690: head decoration protein [K26962]
* EC036_24700: head maturation protease
